Pathway: Biosynthesis of various plant secondary metabolites - Enterobacter sp. Crenshaw
KEGG pathway entc00999
Organism: Enterobacter sp. Crenshaw (Prokaryotes > Bacteria > Enterobacteria > Enterobacter)
Derived from the reference map by orthology, which does not show that the pathway is active here.
Only part of this genome's gene assignments is listed here.
Class: Metabolism > Biosynthesis of other secondary metabolites

[Reactions]
L-Methionine => S-Adenosyl-L-methionine. Orthophosphate + Diphosphate + S-Adenosyl-L-methionine <=> ATP + L-Methionine + H2O (R00177, EC 2.5.1.6). Catalysed by S-adenosylmethionine synthetase: metK (NWV12_18335).
cis-beta-D-Glucosyl-2-hydroxycinnamate => cis-2-Hydroxycinnamate. cis-beta-D-Glucosyl-2-hydroxycinnamate + H2O <=> cis-2-Hydroxycinnamate + D-Glucose (R04998, EC 3.2.1.21). Catalysed by beta-glucosidase: bglX (NWV12_14800).
